Recon3D (draeger-lab/ModelPolisher): NAD metabolism
Organism: Homo sapiens
27 reactions and 29 genes.

1. NAD Nucleosidase, Extracellular, EC 3.2.2.5
   Water + Nicotinamide Adenine Dinucleotide -> Proton + Adenosine-5'-Diphosphate-Ribose + Nicotinamide  (extracellular space)
   Genes: CD38
   Evidence: PMID 8394137

2. NADP Nucleosidase, EC 3.2.2.6
   Water + Nicotinamide Adenine Dinucleotide Phosphate -> Proton + Adenosine-5'-Diphosphate-D-Ribose 2-Phosphate + Nicotinamide  (cytosol)
   Evidence: PMID 8382685
   Note: See EC 3.2.2.5 for NAD nucleosidase

3. Nicotinamide Ribotide (NMN) Synthetase, EC 2.4.2.12
   Proton + Nicotinamide + 5-Phospho-Alpha-D-Ribose 1-Diphosphate -> Diphosphate + Nicotinamide Ribotide  (cytosol)
   Genes: NAMPT
   Evidence: PMID 19513556

4. Nicotinamide-Nucleotide Adenylyltransferase, EC 2.7.4.6
   Proton + Adenosine Triphosphate + Nicotinamide Ribotide <-> Nicotinamide Adenine Dinucleotide + Diphosphate  (cytosol)
   Genes: NMNAT3 or NMNAT2 or NMNAT2

5. Nicotinamide-D-Ribonucleotide Amidohydrolase, EC 3.5.1.42
   Water + Nicotinamide Ribotide <-> Ammonium + Nicotinate D-Ribonucleotide  (cytosol)
   Evidence: PMID 7021549

6. Nicotinate D-Ribonucleotide:Pyrophosphate Phosphoribosyltransferase, EC 2.4.2.11
   Diphosphate + Nicotinate D-Ribonucleotide <-> Proton + Nicotinate + 5-Phospho-Alpha-D-Ribose 1-Diphosphate  (cytosol)
   Genes: NAPRT or QPRT
   Evidence: PMID 17604275

7. Nucleotide Phosphatase, EC 2.4.2.1
   Proton + Nicotinate + Alpha-D-Ribose 1-Phosphate -> Orthophosphate + Nicotinate D-Ribonucleoside  (cytosol)
   Genes: PNP

8. Nicotinate D-Ribonucleoside Kinase, EC 2.7.4.6
   Adenosine Triphosphate + Nicotinate D-Ribonucleoside -> Proton + Adenosine Diphosphate + Nicotinate D-Ribonucleotide  (cytosol)
   Note: no gene or enzyme name known (in kegg) but reaction has to take place. IT

9. Deamino-NAD+ Nucleotidohydrolase, EC 3.6.1.9
   Water + Deamino-Nad+ <-> 2 Proton + Adenosine Monophosphate + Nicotinate D-Ribonucleotide  (cytosol)
   Genes: (ENPP3 and NUDT12) or (ENPP1 and NUDT12)
   Evidence: PMID 11579996, 11946484

10. Nicotinate-Nucleotide Adenylyltransferase, EC 2.7.7.18
   Proton + Adenosine Triphosphate + Nicotinate D-Ribonucleotide -> Diphosphate + Deamino-Nad+  (cytosol)
   Genes: NMNAT3 or NMNAT2 or NMNAT2 or NMNAT1
   Evidence: PMID 12574164, 14516279

11. NAD Synthase (Glutamine-Hydrolysing), EC 6.3.5.1
   Water + Adenosine Triphosphate + L-Glutamine + Deamino-Nad+ -> Proton + Nicotinamide Adenine Dinucleotide + L-Glutamate + Adenosine Monophosphate + Diphosphate  (cytosol)
   Genes: NADSYN1

12. Deamido-NAD+:Ammonia Ligase (AMP-Forming), EC 6.3.5.1
   Ammonium + Adenosine Triphosphate + Deamino-Nad+ -> Proton + Nicotinamide Adenine Dinucleotide + Adenosine Monophosphate + Diphosphate  (cytosol)
   Genes: NADSYN1
   KEGG R00189

13. Nicotinate D-Ribonucleotide Phosphohydrolase, EC 3.1.3.5
   Water + Nicotinate D-Ribonucleotide -> Orthophosphate + Nicotinate D-Ribonucleoside  (cytosol)
   Genes: NT5C2 or NT5C or NT5C1B or NT5C1B or NT5C1A or NT5C3A or NT5E

14. Nicotinate-Nucleotide Diphosphorylase (Carboxylating), EC 2.4.2.19
   2 Proton + 5-Phospho-Alpha-D-Ribose 1-Diphosphate + Quinolinic Acid -> Carbon Dioxide + Diphosphate + Nicotinate D-Ribonucleotide  (cytosol)
   Genes: QPRT
   Evidence: PMID 20206212

15. Nicotinamide N-Methyltransferase, EC 2.1.1.1
   S-Adenosyl-L-Methionine + Nicotinamide -> 1-Methylnicotinamide + S-Adenosyl-L-Homocysteine  (cytosol)
   Genes: NNMT
   Evidence: PMID 8182091

16. Purine-Nucleoside Phosphorylase, EC 2.4.2, 2.4.2.1
   Orthophosphate + N-Ribosylnicotinamide <-> Proton + Nicotinamide + Alpha-D-Ribose 1-Phosphate  (cytosol)
   Genes: PNP
   Evidence: PMID 14704851, 9030766

17. Transport of NADP Nucleosidase, Extracellular, EC 3.2.2.6
   Water + Nicotinamide Adenine Dinucleotide Phosphate -> Proton + Adenosine-5'-Diphosphate-D-Ribose 2-Phosphate + Nicotinamide  (extracellular space)
   Genes: CD38
   Evidence: PMID 8394137
   Note: See EC 3.2.2.5 for NAD nucleosidase

18. Nicotinamide-Nucleotide Adenylyltransferase, Mitochondrial, EC 2.7.7.1
   Proton + Adenosine Triphosphate + Nicotinamide Ribotide -> Nicotinamide Adenine Dinucleotide + Diphosphate  (mitochondrion)
   Genes: NMNAT3
   Evidence: PMID 12574164

19. Nicotinamide-Nucleotide Adenylyltransferase, EC 2.7.7.1
   Adenosine Triphosphate + Proton + Nicotinamide Ribotide -> Diphosphate + Nicotinamide Adenine Dinucleotide  (nucleus)
   Genes: NMNAT1
   Evidence: PMID 11027696, 11248244, 12574164

20. Nicotinate-Nucleotide Adenylyltransferase, EC 2.7.7.18
   Adenosine Triphosphate + Proton + Nicotinate D-Ribonucleotide -> Diphosphate + Deamino-Nad+  (nucleus)
   Genes: NMNAT1
   Evidence: PMID 11027696, 12574164

21. Deamido-NAD+:Ammonia Ligase (AMP-Forming), EC 6.3.5.1
   Adenosine Triphosphate + Ammonium + Deamino-Nad+ -> Diphosphate + Proton + Nicotinamide Adenine Dinucleotide + Adenosine Monophosphate  (nucleus)
   Genes: NADSYN1
   KEGG R00189

22. Ribosylnicotinamide Kinase, EC 2.7.1.22
   Adenosine Triphosphate + N-Ribosylnicotinamide -> Proton + Adenosine Diphosphate + Nicotinamide Ribotide  (cytosol)
   Genes: NMRK1
   Evidence: PMID 15137942

23. NAD (P) Transhydrogenase, EC 1.6.1.2
   Nicotinamide Adenine Dinucleotide Phosphate [mitochondrion] + Proton [cytosol] + Nicotinamide Adenine Dinucleotide - Reduced [mitochondrion] -> Proton [mitochondrion] + Nicotinamide Adenine Dinucleotide Phosphate - Reduced [mitochondrion] + Nicotinamide Adenine Dinucleotide [mitochondrion]
   Genes: NNT or NNT
   Evidence: PMID 12223207, 8647343, 9524818
   Note: TDV (2-6-2003)

24. NAD Kinase, EC 2.7.1.23
   Adenosine Triphosphate + Nicotinamide Adenine Dinucleotide -> Proton + Adenosine Diphosphate + Nicotinamide Adenine Dinucleotide Phosphate  (cytosol)
   Genes: NADK

25. NAD Nucleosidase, EC 3.2.2.5
   Water + Nicotinamide Adenine Dinucleotide -> Proton + Adenosine-5'-Diphosphate-Ribose + Nicotinamide  (cytosol)
   Evidence: PMID 8382685

26. NAD+ Diphosphatase, EC 3.6.1.22
   Water + Nicotinamide Adenine Dinucleotide -> 2 Proton + Adenosine Monophosphate + Nicotinamide Ribotide  (cytosol)
   Genes: NUDT12

27. Acid Phosphatase, EC 3.1.3.2
   Water + Nicotinamide Adenine Dinucleotide Phosphate -> Orthophosphate + Nicotinamide Adenine Dinucleotide  (cytosol)
   Genes: ACP3 or ACP5 or ACP4 or ACP1 or PXYLP1 or ACP6 or ACP7

Genes: CD38, NMNAT3, NMNAT1, NMNAT2, NAMPT, NNMT, PNP, NMRK1, NNT, NAPRT, QPRT, ENPP3, NUDT12, ENPP1, NADK, NADSYN1, NT5C2, NT5C, NT5C1B, NT5C1A, NT5C3A, NT5E, ACP3, ACP5, ACP4, ACP1, PXYLP1, ACP6, ACP7